Purine metabolism in Clostridioides difficile 630
Subsystem of Clostridium difficile 630 (csbl/Jenior_CdifficileGENRE_2021), a genome-scale metabolic model of Clostridioides difficile 630. It holds 15 reactions and 10 genes.
The model file names no subsystems; reactions are grouped by the subsystem or pathway that their identifiers have in BiGG, VMH, KEGG or MetaCyc, so a group may be only a fragment of its pathway.

- Phosphate + Inosine → HYXN + Ribose 1-phosphate in the cytosol. inosine:phosphate alpha-D-ribosyltransferase (EC 2.4.2.1, 2.4.2.15), encoded by 272563.8.peg.1283.
- Phosphate + Guanosine ⇌ Guanine + Ribose 1-phosphate in the cytosol. guanosine:phosphate alpha-D-ribosyltransferase (EC 2.4.2.1, 2.4.2.15), encoded by 272563.8.peg.1283.
- Adenine + Ribose 1-phosphate → Phosphate + Adenosine in the cytosol. Adenosine:phosphate alpha-D-ribosyltransferase (EC 2.4.2.1), encoded by 272563.8.peg.1283.
- ATP + Adenosine → ADP + AMP + H+ in the cytosol. ATP:adenosine 5'-phosphotransferase (EC 2.7.1.20, 2.7.1.74), encoded by 272563.8.peg.1186.
- ATP + AMP + H+ → 2 ADP in the cytosol. ATP:AMP phosphotransferase (EC 2.7.4.3), encoded by 272563.8.peg.105.
- GTP + trdrd → H2O + dGTP + trdox in the cytosol. 2'-Deoxyguanosine 5'-triphosphate:oxydized-thioredoxin 2'-oxidoreductase (EC 1.17.4.2), encoded by 272563.8.peg.123.
- PPi + AMP + H+ → PRPP + Adenine in the cytosol. AMP:diphosphate phospho-D-ribosyltransferase (EC 2.4.2.7, 2.4.2.8), encoded by 272563.8.peg.2872.
- H2O + L-Glutamine + PRPP → PPi + L-Glutamate + H+ + 5-Phosphoribosylamine in the cytosol. 5-phosphoribosylamine:diphosphate phospho-alpha-D-ribosyltransferase (glutamate-amidating) (EC 2.4.2.14), encoded by 272563.8.peg.238.
- ATP + Glycine + 5-Phosphoribosylamine → ADP + Phosphate + H+ + GAR in the cytosol. 5-Phospho-D-ribosylamine:glycine ligase (ADP-forming) (EC 6.3.4.13), encoded by 272563.8.peg.242.
- 10-Formyltetrahydrofolate + GAR → H+ + Tetrahydrofolate + N-Formyl-GAR in the cytosol. 10-Formyltetrahydrofolate:5'-phosphoribosylglycinamide formyltransferase (EC 2.1.2.2), encoded by 272563.8.peg.240 or 272563.8.peg.240.
- H2O + ATP + L-Glutamine + N-Formyl-GAR → ADP + Phosphate + L-Glutamate + H+ + 5'-Phosphoribosylformylglycinamidine in the cytosol. 5'-Phosphoribosylformylglycinamide:L-glutamine amido-ligase (ADP-forming) (EC 6.3.5.3), encoded by 272563.8.peg.243 and 272563.8.peg.243.
- ATP + 5'-Phosphoribosylformylglycinamidine → ADP + Phosphate + H+ + AIR in the cytosol. 2-(Formamido)-N1-(5-phosphoribosyl)acetamidine cyclo-ligase (ADP-forming) (EC 6.3.3.1), encoded by 272563.8.peg.239 or 272563.8.peg.239.
- Adenine + deoxyribose-1-phosphate → Phosphate + Deoxyadenosine in the cytosol. Deoxyadenosine:orthophosphate ribosyltransferase (EC 2.4.2.1), encoded by 272563.8.peg.1283.
- Phosphate + Deoxyguanosine → Guanine + deoxyribose-1-phosphate in the cytosol. Deoxyguanosine:orthophosphate ribosyltransferase (EC 2.4.2.1, 2.4.2.4), encoded by 272563.8.peg.1283.
- ATP + trdrd → H2O + dATP + trdox in the cytosol. 2'-Deoxyadenosine 5'-triphosphate:oxydized-thioredoxin 2'-oxidoreductase (EC 1.17.4.2), encoded by 272563.8.peg.123.